A KEGG organism pathway
Organism: Arthrobacter sp. ERGS1:01 (Prokaryotes > Bacteria > Actinomycetota > Arthrobacter)
Projected from a reference pathway through KEGG orthologs, so not all of it need apply to this organism.

## Genes
  AL755_21950: peptidylprolyl isomerase [K03767; EC 5.2.1.8]
  AL755_15645: hypothetical protein [K14205; EC 2.3.2.3]

Name of this pathway: Cationic antimicrobial peptide (CAMP) resistance - Arthrobacter sp. ERGS1:01
KEGG pathway are01503
Class: Human Diseases > Drug resistance: antimicrobial

Cationic antimicrobial peptides (CAMPs) play an important role in host defense against microbial infection and are key components of the innate immune response. These are found among all classes of life ranging from prokaryotes to humans. In addition to the natural peptides, thousands of synthetic variants have been produced. CAMPs weaken the integrity of the bacterial inner and outer membranes and subsequently kill bacterial cells. On the other hand, bacteria have developed a number of mechanisms against CAMPs. These resistance mechanisms include decreased affinity to CAMPs by substitution of anionic cell surface constituents with cationic molecules; biosynthesis and crosslinking of cell envelope components; external trapping mechanisms that bind or neutralize the CAMPs by direct secretion of proteins, or the release of CAMPs binding molecules from the host cell surface; membrane efflux pumps; and production of peptidases.
